phaeogem Ectocarpus sp3 FEMALE: NAD(P)/NADPH interconversion
Organism: Ectocarpus
4 reactions and 51 genes.

- NAD+ + ATP → H+ + NADP+ + ADP in the cytosol. ATP:NAD+ 2'-phosphotransferase, encoded by (Ecto_sp3_F_contig3790_10409_1 and Ecto_sp3_F_contig15832_4015_1) or (Ecto_sp3_F_contig4256_11217_1) or (Ecto_sp3_F_contig3790_10409_1) or (Ecto_sp3_F_contig15832_4015_1) or (Ecto_sp3_F_contig2363_7142_1) or (Ecto_sp3_F_contig5714_13566_1) or (Ecto_sp3_F_contig5233_12842_1) or (Ecto_sp3_F_contig190_5503_1).
- a ubiquinone [cytosol] + 5 H+ [cytosol] + NADH [cytosol] ⇌ 4 H+ [extracellular] + NAD+ [cytosol] + a ubiquinol [cytosol]. NADH dehydrogenase (ubiquinone-8 ), encoded by (Ecto_sp3_F_contig31213_9101_1) or (Ecto_sp3_F_contig1974_5819_1) or (Ecto_sp3_F_contig3215_9319_1) or (Ecto_sp3_F_contig72_15310_1) or (Ecto_sp3_F_contig72_15308_1) or (Ecto_sp3_F_contig72_15314_1) or (Ecto_sp3_F_contig1381_2813_1) or (Ecto_sp3_F_contig72_15322_1) or (Ecto_sp3_F_contig72_15319_1) or (Ecto_sp3_F_contig2797_8339_1) or (Ecto_sp3_F_contig7131_15226_1) or (Ecto_sp3_F_contig44466_11537_1) or (Ecto_sp3_F_contig9587_17678_1) or (Ecto_sp3_F_contig4950_12408_1 and Ecto_sp3_F_contig1875_5411_1) or (Ecto_sp3_F_contig7448_15592_1) or (Ecto_sp3_F_contig47975_12154_1) or (Ecto_sp3_F_contig307_8994_1) or (Ecto_sp3_F_contig5578_13354_1) or (Ecto_sp3_F_contig4906_12334_1) or (Ecto_sp3_F_contig6403_14459_1) or (Ecto_sp3_F_contig2185_6580_1) or (Ecto_sp3_F_contig18862_5447_1) or (Ecto_sp3_F_contig526_12883_1) or (Ecto_sp3_F_contig5981_13927_1) or (Ecto_sp3_F_contig981_17862_1) or (Ecto_sp3_F_contig72_15321_1) or (Ecto_sp3_F_contig549_13226_1) or (Ecto_sp3_F_contig1875_5411_1) or (Ecto_sp3_F_contig4950_12408_1) or (Ecto_sp3_F_contig360_10075_1) or (Ecto_sp3_F_contig10022_120_1 and Ecto_sp3_F_contig360_10075_1) or (Ecto_sp3_F_contig2853_8480_1 and Ecto_sp3_F_contig2853_8481_1) or (Ecto_sp3_F_contig60_13956_1) or (Ecto_sp3_F_contig72_15309_1) or (Ecto_sp3_F_contig22811_6901_1) or (Ecto_sp3_F_contig25935_7795_1) or (Ecto_sp3_F_contig58121_13719_1).
- NADH + ATP → H+ + NADPH + ADP in the cytosol. NADH kinase, encoded by (Ecto_sp3_F_contig15832_4015_1) or (Ecto_sp3_F_contig4256_11217_1).
- NAD+ + NADPH ⇌ NADH + NADP+ in the cytosol. NADPH:NAD+ oxidoreductase (B-specific), encoded by (Ecto_sp3_F_contig31426_9156_1) or (Ecto_sp3_F_contig8360_16552_1) or (Ecto_sp3_F_contig5755_13626_1) or (Ecto_sp3_F_contig31426_9156_1 and Ecto_sp3_F_contig634_14385_1) or (Ecto_sp3_F_contig664_14704_1) or (Ecto_sp3_F_contig23596_7132_1) or (Ecto_sp3_F_contig5755_13627_1) or (Ecto_sp3_F_contig634_14385_1).